Cardiolipin Biosynthesis CL(a-15:0/23:0/23:0/23:0) (SMP0345064)

Organism: Mus musculus
Category: Metabolite Pathway / Metabolic

Description
Cardiolipin (CL) is an important component of the inner mitochondrial membrane where it constitutes about 20% of the total lipid composition. It is essential for the optimal function of numerous enzymes that are involved in mitochondrial energy metabolism (Wikipedia). Cardiolipin biosynthesis occurs mainly in the mitochondria, but there also exists an alternative synthesis route for CDP-diacylglycerol that takes place in the endoplasmic reticulum. This second route may supplement this pathway. All membrane-localized enzymes are coloured dark green in the image. First, dihydroxyacetone phosphate (or glycerone phosphate) from glycolysis is used by the cytosolic enzyme glycerol-3-phosphate dehydrogenase [NAD(+)] to synthesize sn-glycerol 3-phosphate. Second, the mitochondrial outer membrane enzyme glycerol-3-phosphate acyltransferase esterifies an acyl-group to the sn-1 position of sn-glycerol 3-phosphate to form 1-acyl-sn-glycerol 3-phosphate (lysophosphatidic acid or LPA). Third, the enzyme 1-acyl-sn-glycerol-3-phosphate acyltransferase converts LPA into phosphatidic acid (PA or 1,2-diacyl-sn-glycerol 3-phosphate) by esterifying an acyl-group to the sn-2 position of the glycerol backbone. PA is then transferred to the inner mitochondrial membrane to continue cardiolipin synthesis. Fourth, magnesium-dependent phosphatidate cytidylyltransferase catalyzes the conversion of PA into CDP-diacylglycerol. Fifth, CDP-diacylglycerol--glycerol-3-phosphate 3-phosphatidyltransferase synthesizes phosphatidylglycerophosphate (PGP). Sixth, phosphatidylglycerophosphatase and protein-tyrosine phosphatase dephosphorylates PGP to form phosphatidylglycerol (PG). Last, cardiolipin synthase catalyzes the synthesis of cardiolipin by transferring a phosphatidyl group from a second CDP-diacylglycerol to PG. It requires a divalent metal cation cofactor.

References
PMID 3027100, PMID 3755721, PMID 3015943, PMID 1721057, PMID 16682971, PMID 16141072